One subsystem of Path2Models BMID000000141864, a genome-scale metabolic model of Maricaulis maris (strain MCS10): 26 reactions and 36 genes.
The model assigns no subsystems; reactions are grouped by the KEGG pathway of their KEGG reaction, so a group may be only a fragment of its pathway. Arrows are two-way because the pipeline did not curate directions.

1. oxalosuccinate carboxy-lyase (2-oxoglutarate-forming), EC 1.1.1.41, 1.1.1.42, 4.1.1.-
   H(+) + oxalatosuccinate(3-) ⇌ CO(2) + 2-oxoglutarate  (intracellular)
   Genes: Mmar10_1011 or MetaCyc_GHNB_1026_MONOMER

2. 2-oxoglutarate:ferredoxin oxidoreductase (decarboxylating), EC 1.2.7.3
   2 H(+) + CO(2) + 2 reduced ferredoxin + succinyl-CoA(5-) ⇌ CoA + 2 oxidized ferredoxin + 2-oxoglutarate  (intracellular)
   Genes: Mmar10_0351 or Mmar10_0352 or Mmar10_0709 or Mmar10_1425 or Mmar10_2813 or Mmar10_2816 or Mmar10_2817

3. R00621, EC 1.2.4.2
   2 H(+) + 2-oxoglutarate + Thiamine diphosphate ⇌ CO(2) + 3-Carboxy-1-hydroxypropyl-ThPP  (intracellular)
   Genes: Mmar10_2817 or Mmar10_0351 or Mmar10_0352 or Mmar10_0709 or Mmar10_1425 or Mmar10_2813 or Mmar10_2816

4. R03316, EC 1.2.4.2
   [Dihydrolipoyllysine-residue succinyltransferase] S-succinyldihydrolipoyllysine + Thiamine diphosphate ⇌ 3-Carboxy-1-hydroxypropyl-ThPP + Enzyme N6-(lipoyl)lysine  (intracellular)
   Genes: Mmar10_2817 or Mmar10_0351 or Mmar10_0352 or Mmar10_0709 or Mmar10_1425 or Mmar10_2813 or Mmar10_2816

5. R03270, EC 1.2.4.1
   H(+) + [Dihydrolipoyllysine-residue acetyltransferase] S-acetyldihydrolipoyllysine + Thiamine diphosphate ⇌ 2-Hydroxyethyl-ThPP + Enzyme N6-(lipoyl)lysine  (intracellular)
   Genes: Mmar10_1415 or Mmar10_1418 or Mmar10_0709 or Mmar10_1420 or Mmar10_1425 or Mmar10_2813

6. pyruvate:thiamin diphosphate acetaldehydetransferase (decarboxylating), EC 1.2.4.1, 2.2.1.6, 4.1.1.1
   H(+) + H(+) + pyruvate + Thiamine diphosphate ⇌ CO(2) + 2-Hydroxyethyl-ThPP  (intracellular)
   Genes: Mmar10_1415 or Mmar10_1418 or Mmar10_0289 or Mmar10_0709 or Mmar10_1420 or Mmar10_1425 or Mmar10_2813 or MetaCyc_GHNB_1445_MONOMER

7. ATP:oxaloacetate carboxy-lyase (transphosphorylating;phosphoenolpyruvate-forming), EC 4.1.1.49
   CO(2) + ADP + phosphoenolpyruvate ⇌ ATP + oxaloacetate  (intracellular)
   Genes: Mmar10_1100 or MetaCyc_GHNB_1122_MONOMER

8. acetyl-CoA:oxaloacetate C-acetyltransferase (thioester-hydrolysing), EC 2.3.3.1, 2.3.3.3, 4.1.3.7
   H2O + acetyl-CoA(4-) + oxaloacetate ⇌ H(+) + CoA + citrate  (intracellular)
   Genes: Mmar10_1395 or Mmar10_2882 or MetaCyc_GHNB_1422_MONOMER

9. citrate hydro-lyase (cis-aconitate-forming), EC 4.2.1.3, 4.2.1.4
   H2O + cis-aconitate(3-) ⇌ citrate  (intracellular)
   Genes: Mmar10_2861 or MetaCyc_GHNB_2914_MONOMER

10. acetyl-CoA:oxaloacetate C-acetyltransferase [(pro-S)-carboxymethyl-forming, ADP-phosphorylating], EC 2.3.3.8, 4.1.3.6
   CoA + citrate + ATP ⇌ acetyl-CoA(4-) + oxaloacetate + ADP + phosphate  (intracellular)
   Genes: Mmar10_1395 or Mmar10_2882

11. acetyl-CoA:enzyme N6-(dihydrolipoyl)lysine S-acetyltransferase, EC 2.3.1.12
   dihydrolipoylprotein + acetyl-CoA(4-) ⇌ CoA + [Dihydrolipoyllysine-residue acetyltransferase] S-acetyldihydrolipoyllysine  (intracellular)
   Genes: Mmar10_1420 or Mmar10_0709 or Mmar10_1415 or Mmar10_1418 or Mmar10_1425 or Mmar10_2813

12. pyruvate:ferredoxin 2-oxidoreductase (CoA-acetylating), EC 1.2.7.-, 1.2.7.1
   H(+) + CO(2) + reduced ferredoxin + acetyl-CoA(4-) ⇌ CoA + oxidized ferredoxin + pyruvate  (intracellular)
   Genes: Mmar10_0709 or Mmar10_1415 or Mmar10_1418 or Mmar10_1420 or Mmar10_1425 or Mmar10_2813

13. Pyruvate:carbon-dioxide ligase (ADP-forming), EC 6.4.1.1
   pyruvate + ATP + bicarbonate ⇌ H(+) + oxaloacetate + ADP + phosphate  (intracellular)
   Genes: Mmar10_1142 or MetaCyc_GHNB_1166_MONOMER

14. (S)-malate:NAD+ oxidoreductase, EC 1.1.1.299, 1.1.1.37, 1.1.1.38
   H(+) + NADH(2-) + oxaloacetate ⇌ NAD(+) + (S)-malate  (intracellular)
   Genes: Mmar10_2829 or MetaCyc_GHNB_2882_MONOMER

15. (S)-malate hydro-lyase (fumarate-forming), EC 4.2.1.2
   H2O + fumarate(2-) ⇌ (S)-malate  (intracellular)
   Genes: Mmar10_2046 or MetaCyc_GHNB_2093_MONOMER

16. enzyme N6-(dihydrolipoyl)lysine:NAD+ oxidoreductase, EC 1.8.1.4
   H(+) + NADH(2-) + Enzyme N6-(lipoyl)lysine ⇌ dihydrolipoylprotein + NAD(+)  (intracellular)
   Genes: Mmar10_0709 or Mmar10_1425 or Mmar10_2813 or Mmar10_0351 or Mmar10_0352 or Mmar10_2816 or Mmar10_2817 or Mmar10_0704 or Mmar10_0705 or Mmar10_0706 or Mmar10_1415 or Mmar10_1418 or Mmar10_1420

17. succinyl-CoA:enzyme N6-(dihydrolipoyl)lysine S-succinyltransferase, EC 2.3.1.61
   dihydrolipoylprotein + succinyl-CoA(5-) ⇌ CoA + [Dihydrolipoyllysine-residue succinyltransferase] S-succinyldihydrolipoyllysine  (intracellular)
   Genes: Mmar10_2816 or Mmar10_0351 or Mmar10_0352 or Mmar10_0709 or Mmar10_1425 or Mmar10_2813 or Mmar10_2817

18. Isocitrate:NAD+ oxidoreductase (decarboxylating), EC 1.1.1.286, 1.1.1.41
   NAD(+) + isocitrate(3-) ⇌ NADH(2-) + CO(2) + 2-oxoglutarate  (intracellular)
   Genes: Mmar10_1011

19. GTP:oxaloacetate carboxy-lyase (adding GTP;phosphoenolpyruvate-forming), EC 4.1.1.32
   H(+) + oxaloacetate + GTP ⇌ CO(2) + GDP(2-) + phosphoenolpyruvate  (intracellular)
   Genes: Mmar10_1100

20. ITP:oxaloacetate carboxy-lyase (adding ITP; phosphoenolpyruvate-forming), EC 4.1.1.32, 4.1.1.49
   H(+) + CO(2) + phosphoenolpyruvate + IDP ⇌ ITP(3-) + oxaloacetate  (intracellular)
   Genes: Mmar10_1100

21. Succinate:CoA ligase (IDP-forming), EC 6.2.1.4
   H(+) + phosphate + IDP + succinyl-CoA(5-) ⇌ CoA + succinate(2-) + ITP(3-)  (intracellular)
   Genes: Mmar10_2818 or Mmar10_2819

22. Succinate:CoA ligase (ADP-forming), EC 6.2.1.4, 6.2.1.5
   ADP + phosphate + succinyl-CoA(5-) ⇌ CoA + succinate(2-) + ATP  (intracellular)
   Genes: Mmar10_2818 or Mmar10_2819

23. Succinate:CoA ligase (GDP-forming), EC 6.2.1.4
   H(+) + CoA + succinate(2-) + GTP ⇌ GDP(2-) + phosphate + succinyl-CoA(5-)  (intracellular)
   Genes: Mmar10_2818 or Mmar10_2819

24. Succinate:ubiquinone oxidoreductase, EC 1.3.5.1
   succinate(2-) + Ubiquinone ⇌ Ubiquinol + fumarate(2-)  (intracellular)
   Genes: Mmar10_2844 or Mmar10_2846 or Mmar10_2847 or Mmar10_2848

25. Isocitrate:NADP+ oxidoreductase, EC 1.1.1.42
   H(+) + oxalatosuccinate(3-) + NADPH ⇌ NADP(+) + isocitrate(3-)  (intracellular)
   Genes: Mmar10_1011

26. isocitrate hydro-lyase (cis-aconitate-forming), EC 4.2.1.3
   H2O + cis-aconitate(3-) ⇌ isocitrate(3-)  (intracellular)
   Genes: Mmar10_2861

Subsystem: Citrate cycle (TCA cycle)